Vitamin B6 metabolism in Tepidanaerobacter acetatoxydans (strain DSM 21804 / JCM 16047 / Re1)
Subsystem of Path2Models BMID000000140521, a genome-scale metabolic model of Tepidanaerobacter acetatoxydans (strain DSM 21804 / JCM 16047 / Re1). It holds 4 reactions and 4 genes.
The model assigns no subsystems; reactions are grouped by the KEGG pathway of their KEGG reaction, so a group may be only a fragment of its pathway. Arrows are two-way because the pipeline did not curate directions.

- 2 H(+) + NADH(2-) + (2S)-2-amino-3-oxo-4-(phosphonatooxy)butanoate ⇌ 4-(phosphonooxy)-L-threonine + NAD(+) in the intracellular. NAD-dependent threonine 4-phosphate dehydrogenase (EC 1.1.1.262), encoded by TepRe1_1556.
- H2O + 4-(phosphonooxy)-L-threonine ⇌ 4-hydroxy-L-threonine + phosphate in the intracellular. O-Phospho-4-hydroxy-L-threonine phospho-lyase (adding water) (EC 4.2.3.1), encoded by TepRe1_1487.
- 2-oxoglutarate + 4-(phosphonooxy)-L-threonine ⇌ (R)-3-hydroxy-2-oxo-4-(phosphonatoooxy)butanoate + L-glutamate in the intracellular. O-Phospho-4-hydroxy-L-threonine:2-oxoglutarate aminotransferase (EC 2.6.1.52), encoded by TepRe1_0152.
- H(+) + pyridoxal 5'-phosphate + 3 H2O + L-glutamate + phosphate ⇌ D-ribulose 5-phosphate(2-) + L-glutamine zwitterion + D-glyceraldehyde 3-phosphate in the intracellular. Pyridoxal 5-phosphate synthase (EC 4.3.3.6), encoded by TepRe1_2530.

Genes: TepRe1_2530, TepRe1_1487, TepRe1_1556, TepRe1_0152